A KEGG organism pathway
Organism: Vibrio metoecus (Prokaryotes > Bacteria > other Gammaproteobacteria > Vibrio) (part 2 of 2)
Genes are placed on KEGG's reference pathway by orthology. The organism may not use every step.

Further reactions:
- D-Fructose 6-phosphate <=> D-Fructose 1,6-bisphosphate. ATP + D-Fructose 6-phosphate <=> ADP + D-Fructose 1,6-bisphosphate (R00756, EC 2.7.1.11). Catalysed by 6-phosphofructokinase 1: pfkA (QYQ96_01050).
- Oxaloacetate <=> Phosphoenolpyruvate. ATP + Oxaloacetate <=> ADP + Phosphoenolpyruvate + CO2 (R00341, EC 4.1.1.49). Catalysed by phosphoenolpyruvate carboxykinase (ATP): pckA (QYQ96_00815).
- (S)-Malate <=> Pyruvate + CO2. (S)-Malate + NADP+ <=> Pyruvate + CO2 + NADPH + H+ (R00216, EC 1.1.1.40). Catalysed by malate dehydrogenase (oxaloacetate-decarboxylating)(NADP+): QYQ96_01090.
- Glycolate <=> Glyoxylate. Glycolate + NAD+ <=> Glyoxylate + NADH + H+ (R00717, EC 1.1.1.29). Catalysed by glycerate dehydrogenase: QYQ96_01925.
- Fumarate + Acetoacetate <=> 4-Fumarylacetoacetate. Acetoacetate + Fumarate <=> 4-Fumarylacetoacetate + H2O (R01364, EC 3.7.1.2). Catalysed by fumarylacetoacetate (FAA) hydrolase: QYQ96_07185.
- (S)-Malate <=> Glyoxylate. (S)-Malate + CoA <=> Acetyl-CoA + H2O + Glyoxylate (R00472, EC 2.3.3.9). Catalysed by malate synthase: aceB (QYQ96_10210).
- Pyruvate <=> Phosphoenolpyruvate. ATP + Pyruvate <=> ADP + Phosphoenolpyruvate (R00200, EC 2.7.1.40). Catalysed by pyruvate kinase: pyk (QYQ96_04400), pykF (QYQ96_11325), pyk (QYQ96_13785).
- Phosphonoacetaldehyde <=> Acetaldehyde. Phosphonoacetaldehyde + H2O <=> Acetaldehyde + Orthophosphate (R00747, EC 3.11.1.1). Catalysed by phosphonoacetaldehyde hydrolase: QYQ96_14225.
- Pyruvate <=> Acetyl-CoA. Pyruvate + CoA + NAD+ <=> Acetyl-CoA + CO2 + NADH + H+ (R00209, EC 1.2.1.104). Catalysed by pyruvate dehydrogenase E1 component: aceE (QYQ96_02410); dihydrolipoyl dehydrogenase: QYQ96_01275, lpdA (QYQ96_02420); pyruvate dehydrogenase E2 component (dihydrolipoyllysine-residue acetyltransferase): aceF (QYQ96_02415).
- Pyruvate <=> Acetyl-CoA. Acetyl-CoA + Formate <=> CoA + Pyruvate (R00212, EC 2.3.1.54). Catalysed by formate C-acetyltransferase: pflB (QYQ96_05125).
- Succinate semialdehyde <=> Succinate. Succinate semialdehyde + NAD+ + H2O <=> Succinate + NADH + H+ (R00713, EC 1.2.1.16). Catalysed by succinate-semialdehyde dehydrogenase / glutarate-semialdehyde dehydrogenase: QYQ96_05515.
- Succinate semialdehyde <=> Succinate. Succinate semialdehyde + NADP+ + H2O <=> Succinate + NADPH + H+ (R00714, EC 1.2.1.16, 1.2.1.79). Catalysed by succinate-semialdehyde dehydrogenase / glutarate-semialdehyde dehydrogenase: QYQ96_05515.
- L-Glutamate <=> L-Glutamine. 2 L-Glutamate + NADP+ <=> L-Glutamine + 2-Oxoglutarate + NADPH + H+ (R00114, EC 1.4.1.13). Catalysed by glutamate synthase (NADPH) large chain: gltB; glutamate synthase (NADPH) small chain: QYQ96_02565, QYQ96_02575.
- L-Glutamate <=> 2-Oxoglutarate. L-Glutamate + NAD+ + H2O <=> 2-Oxoglutarate + Ammonia + NADH + H+ (R00243, EC 1.4.1.2). Catalysed by glutamate dehydrogenase: QYQ96_06700.
- 2-Oxoglutarate <=> Succinyl-CoA. 2-Oxoglutarate + CoA + NAD+ <=> Succinyl-CoA + CO2 + NADH + H+ (R08549, EC 1.2.1.105). Catalysed by 2-oxoglutarate dehydrogenase E1 component: sucA (QYQ96_04000); dihydrolipoyl dehydrogenase: QYQ96_01275, lpdA; 2-oxoglutarate dehydrogenase E2 component (dihydrolipoamide succinyltransferase): odhB (QYQ96_04005).
- L-Glutamate <=> L-Glutamyl-tRNA(Glu). tRNA(Glu) + L-Glutamate + ATP <=> L-Glutamyl-tRNA(Glu) + Diphosphate + AMP (R05578, EC 6.1.1.17). Catalysed by glutamyl-tRNA synthetase: gltX (QYQ96_03300).
- L-Glutamyl-tRNA(Glu) <=> (S)-4-Amino-5-oxopentanoate. L-Glutamyl-tRNA(Glu) + NADPH + H+ <=> (S)-4-Amino-5-oxopentanoate + tRNA(Glu) + NADP+ (R04109, EC 1.2.1.70). Catalysed by glutamyl-tRNA reductase: hemA (QYQ96_03590).
- (S)-4-Amino-5-oxopentanoate <=> 5-Aminolevulinate. 5-Aminolevulinate <=> (S)-4-Amino-5-oxopentanoate (R02272, EC 5.4.3.8). Catalysed by glutamate-1-semialdehyde 2,1-aminomutase: hemL (QYQ96_10745).
- 5-Aminolevulinate <=> Porphobilinogen. 2 5-Aminolevulinate <=> Porphobilinogen + 2 H2O (R00036, EC 4.2.1.24). Catalysed by porphobilinogen synthase: hemB (QYQ96_00460).
- Porphobilinogen <=> Hydroxymethylbilane. 4 Porphobilinogen + H2O <=> Hydroxymethylbilane + 4 Ammonia (R00084, EC 2.5.1.61). Catalysed by hydroxymethylbilane synthase: hemC (QYQ96_00520).
- Hydroxymethylbilane <=> Uroporphyrinogen III. Hydroxymethylbilane <=> Uroporphyrinogen III + H2O (R03165, EC 4.2.1.75). Catalysed by uroporphyrinogen-III synthase: QYQ96_00515.
- Uroporphyrinogen III <=> Precorrin 2. 2 S-Adenosyl-L-methionine + Uroporphyrinogen III <=> 2 S-Adenosyl-L-homocysteine + Precorrin 2 (R03194, EC 2.1.1.107). Catalysed by uroporphyrin-III C-methyltransferase: cobA (QYQ96_01660); uroporphyrin-III C-methyltransferase: QYQ96_00510.
- Isocitrate <=> Glyoxylate. Isocitrate <=> Succinate + Glyoxylate (R00479, EC 4.1.3.1). Catalysed by isocitrate/methylisocitrate lyase: aceA.
- 3-Phospho-D-glycerate <=> 3-Phosphonooxypyruvate. 3-Phospho-D-glycerate + NAD+ <=> 3-Phosphonooxypyruvate + NADH + H+ (R01513, EC 1.1.1.95). Catalysed by D-3-phosphoglycerate dehydrogenase / 2-oxoglutarate reductase: serA (QYQ96_02085), QYQ96_14115.
- Glycerone phosphate <=> Methylglyoxal. Glycerone phosphate <=> Methylglyoxal + Orthophosphate (R01016, EC 4.2.3.3). Catalysed by methylglyoxal synthase: QYQ96_13770.
- D-Ribose 5-phosphate <=> 5-Phospho-alpha-D-ribose 1-diphosphate. ATP + D-Ribose 5-phosphate <=> AMP + 5-Phospho-alpha-D-ribose 1-diphosphate (R01049, EC 2.7.6.1). Catalysed by ribose-phosphate pyrophosphokinase: QYQ96_03575.
- L-Lysine <=> N6-Hydroxy-L-lysine. L-Lysine + Oxygen + NADPH + H+ <=> N6-Hydroxy-L-lysine + NADP+ + H2O (R00448, EC 1.14.13.59). Catalysed by lysine N6-hydroxylase: QYQ96_04685.
- N6-Hydroxy-L-lysine <=> N6-Acetyl-N6-hydroxy-L-lysine. Acetyl-CoA + N6-Hydroxy-L-lysine <=> CoA + N6-Acetyl-N6-hydroxy-L-lysine (R03168, EC 2.3.1.102). Catalysed by acetyl CoA:N6-hydroxylysine acetyl transferase: QYQ96_04695.
- N6-Acetyl-N6-hydroxy-L-lysine <=> N2-Citryl-N6-acetyl-N6-hydroxy-L-lysine. Citrate + N6-Acetyl-N6-hydroxy-L-lysine + ATP <=> N2-Citryl-N6-acetyl-N6-hydroxy-L-lysine + AMP + Diphosphate (R10090, EC 6.3.2.38). Catalysed by N2-citryl-N6-acetyl-N6-hydroxylysine synthase: QYQ96_04700.
- N2-Citryl-N6-acetyl-N6-hydroxy-L-lysine <=> Aerobactin. N2-Citryl-N6-acetyl-N6-hydroxy-L-lysine + N6-Acetyl-N6-hydroxy-L-lysine + ATP <=> Aerobactin + AMP + Diphosphate (R10091, EC 6.3.2.39). Catalysed by aerobactin synthase: QYQ96_04690.
- Glutaconyl-1-CoA <=> Crotonoyl-CoA. Glutaconyl-1-CoA <=> Crotonoyl-CoA + CO2 (R03028, EC 1.3.8.6, 7.2.4.5). Catalysed by carboxybiotin decarboxylase: QYQ96_09990, QYQ96_11075.
- L-Serine <=> O-Acetyl-L-serine. L-Serine + Acetyl-CoA <=> O-Acetyl-L-serine + CoA (R00586, EC 2.3.1.30). Catalysed by serine O-acetyltransferase: cysE (QYQ96_01230), vpsG (QYQ96_09365), vpsC (QYQ96_09395).
- Hydrogen sulfide + O-Acetyl-L-serine <=> Acetate + L-Cysteine. O-Acetyl-L-serine + Hydrogen sulfide <=> L-Cysteine + Acetate (R00897, EC 2.5.1.47). Catalysed by cysteine synthase: QYQ96_08735, cysK (QYQ96_09160).
- L-Serine <=> 5,10-Methylenetetrahydromethanopterin. L-Serine + 5,6,7,8-Tetrahydromethanopterin <=> 5,10-Methylenetetrahydromethanopterin + Glycine + H2O (R09099, EC 2.1.2.1). Catalysed by glycine hydroxymethyltransferase: glyA, QYQ96_16300.
- 2-Phospho-D-glycerate <=> 3-Phospho-D-glycerate (R01518, EC 5.4.2.12). Catalysed by 2,3-bisphosphoglycerate-independent phosphoglycerate mutase: gpmM (QYQ96_12200).
- alpha-D-Glucose 6-phosphate <=> beta-D-Fructose 6-phosphate (R02740, EC 5.3.1.9). Catalysed by glucose-6-phosphate isomerase: pgi.
- Homogentisate <=> 4-Maleylacetoacetate. Homogentisate + Oxygen <=> 4-Maleylacetoacetate (R02519, EC 1.13.11.5). Catalysed by homogentisate 1,2-dioxygenase: QYQ96_07190.
- 4-Maleylacetoacetate <=> 4-Fumarylacetoacetate (R03181, EC 5.2.1.2). Catalysed by maleylacetoacetate isomerase: maiA (QYQ96_07180).
- 4-Hydroxybenzoate <=> Phenol. 4-Hydroxybenzoate <=> Phenol + CO2 (R01238, EC 4.1.1.61). Catalysed by flavin prenyltransferase: QYQ96_01755.
- Formate <=> CO2. Formate + NAD+ <=> H+ + CO2 + NADH (R00519, EC 1.17.1.9). Catalysed by formate dehydrogenase major subunit: QYQ96_06595; formate dehydrogenase iron-sulfur subunit: fdh3B (QYQ96_06600); formate dehydrogenase subunit gamma: QYQ96_06605.
- D-Gluconic acid <=> 6-Phospho-D-gluconate. ATP + D-Gluconic acid <=> ADP + 6-Phospho-D-gluconate (R01737, EC 2.7.1.12). Catalysed by gluconokinase: QYQ96_12455.
- 2-Dehydro-3-deoxy-D-gluconate <=> (4S)-4,6-Dihydroxy-2,5-dioxohexanoate. 2-Dehydro-3-deoxy-D-gluconate + NAD+ <=> (4S)-4,6-Dihydroxy-2,5-dioxohexanoate + NADH + H+ (R01542, EC 1.1.1.127). Catalysed by 2-dehydro-3-deoxy-D-gluconate 5-dehydrogenase: kduD (QYQ96_16405).
- L-Aspartate 4-semialdehyde <=> (2S,4S)-4-Hydroxy-2,3,4,5-tetrahydrodipicolinate. L-Aspartate 4-semialdehyde + Pyruvate <=> (2S,4S)-4-Hydroxy-2,3,4,5-tetrahydrodipicolinate + H2O (R10147, EC 4.3.3.7). Catalysed by 4-hydroxy-tetrahydrodipicolinate synthase: dapA (QYQ96_03685).
- 3-Hydroxypimeloyl-CoA <=> 3-Oxopimeloyl-CoA. 3-Hydroxypimeloyl-CoA + NAD+ <=> 3-Oxopimeloyl-CoA + NADH + H+ (R05305, EC 1.1.1.35). Catalysed by 3-hydroxyacyl-CoA dehydrogenase / enoyl-CoA hydratase / 3-hydroxybutyryl-CoA epimerase: fadJ; 3-hydroxyacyl-CoA dehydrogenase / enoyl-CoA hydratase / 3-hydroxybutyryl-CoA epimerase / enoyl-CoA isomerase: fadB.
- 3-Oxopimeloyl-CoA <=> Glutaryl-CoA. 3-Oxopimeloyl-CoA + CoA <=> Glutaryl-CoA + Acetyl-CoA (R05586, EC 2.3.1.16). Catalysed by acetyl-CoA acyltransferase: fadI, fadA.
- Ammonia <=> L-Glutamine. ATP + L-Glutamate + Ammonia <=> ADP + Orthophosphate + L-Glutamine (R00253, EC 6.3.1.2). Catalysed by glutamine synthetase: glnA (QYQ96_00780).
- 3'-Phosphoadenylyl sulfate <=> Adenylyl sulfate. 3'-Phosphoadenylyl sulfate + H2O <=> Adenylyl sulfate + Orthophosphate (R00508, EC 3.1.3.7). Catalysed by 3'(2'), 5'-bisphosphate nucleotidase: cysQ (QYQ96_00890).
- O-Succinyl-L-homoserine + Hydrogen sulfide <=> L-Homocysteine + Succinate (R01288, EC 2.5.1.48). Catalysed by cystathionine gamma-synthase: QYQ96_01080.
- Hydrogen sulfide <=> Polysulfide. n Hydrogen sulfide + n Quinone <=> Polysulfide + n Hydroquinone (R10152, EC 1.8.5.4). Catalysed by sulfide:quinone oxidoreductase: QYQ96_01370.
- Thiosulfate <=> Sulfite. Thiosulfate + Cyanide ion <=> Sulfite + Thiocyanate (R01931, EC 2.8.1.1). Catalysed by thiosulfate/3-mercaptopyruvate sulfurtransferase: QYQ96_06270, QYQ96_14165; thiosulfate sulfurtransferase: glpE (QYQ96_00450); thiosulfate sulfurtransferase: QYQ96_18460.
- D-Glucose 1-phosphate <=> UDP-glucose. UTP + D-Glucose 1-phosphate <=> Diphosphate + UDP-glucose (R00289, EC 2.7.7.9). Catalysed by UTP--glucose-1-phosphate uridylyltransferase: galU (QYQ96_11810).
- UDP-glucose <=> UDP-glucuronate. UDP-glucose + H2O + 2 NAD+ <=> UDP-glucuronate + 2 NADH + 2 H+ (R00286, EC 1.1.1.22). Catalysed by UDPglucose 6-dehydrogenase: QYQ96_13490.
- O-Phospho-L-serine <=> L-Serine. O-Phospho-L-serine + H2O <=> L-Serine + Orthophosphate (R00582, EC 3.1.3.3). Catalysed by phosphoserine phosphatase: serB (QYQ96_02720).
- (R)-Lactate <=> Pyruvate. (R)-Lactate + NAD+ <=> Pyruvate + NADH + H+ (R00704, EC 1.1.1.28). Catalysed by D-lactate dehydrogenase: QYQ96_18840.
- Ethanol <=> Acetaldehyde. Ethanol + NAD+ <=> Acetaldehyde + NADH + H+ (R00754, EC 1.1.1.1). Catalysed by acetaldehyde dehydrogenase / alcohol dehydrogenase: adhE.
- D-Fructose 1-phosphate <=> Glycerone phosphate. D-Fructose 1-phosphate <=> Glycerone phosphate + D-Glyceraldehyde (R02568, EC 4.1.2.13). Catalysed by fructose-bisphosphate aldolase, class II: fbaA.
- alpha-D-Glucose <=> beta-D-Glucose (R01602, EC 5.1.3.3). Catalysed by aldose 1-epimerase: galM (QYQ96_06235).
- D-Glucose 1-phosphate <=> alpha-D-Glucose 6-phosphate (R00959, EC 5.4.2.2). Catalysed by phosphoglucomutase: pgm (QYQ96_03960).
- Butanal <=> Butanoyl-CoA. Butanal + CoA + NAD+ <=> Butanoyl-CoA + NADH + H+ (R01172, EC 1.2.1.10). Catalysed by acetaldehyde dehydrogenase / alcohol dehydrogenase: adhE.
- Butanoyl-CoA <=> Crotonoyl-CoA. Butanoyl-CoA + NAD+ <=> Crotonoyl-CoA + NADH + H+ (R01171, EC 1.3.1.44). Catalysed by enoyl-[acyl-carrier protein] reductase / trans-2-enoyl-CoA reductase (NAD+): QYQ96_05540, QYQ96_13470.
- Benzoyl phosphate <=> Benzoate. Benzoyl phosphate + H2O <=> Benzoate + Orthophosphate (R01421, EC 3.6.1.7). Catalysed by acylphosphatase: yccX (QYQ96_07145).
- D-Glucuronate <=> D-Fructuronate (R01482, EC 5.3.1.12). Catalysed by glucuronate isomerase: uxaC.
- Pyridoxamine <=> Pyridoxal. Pyridoxamine + H2O + Oxygen <=> Pyridoxal + Ammonia + Hydrogen peroxide (R01710, EC 1.4.3.5). Catalysed by pyridoxamine 5'-phosphate oxidase: pdxH (QYQ96_17600).
- Pyridoxine <=> Pyridoxal. Pyridoxine + Oxygen <=> Pyridoxal + Hydrogen peroxide (R01711, EC 1.4.3.5). Catalysed by pyridoxamine 5'-phosphate oxidase: pdxH.
- L-Homoserine <=> O-Phospho-L-homoserine. ATP + L-Homoserine <=> ADP + O-Phospho-L-homoserine (R01771, EC 2.7.1.39). Catalysed by homoserine kinase: thrB (QYQ96_02630).
- O-Phospho-L-homoserine <=> L-Threonine. O-Phospho-L-homoserine + H2O <=> L-Threonine + Orthophosphate (R01466, EC 4.2.3.1). Catalysed by threonine synthase: thrC (QYQ96_02635).
- L-Threonine <=> Glycine. L-Threonine <=> Glycine + Acetaldehyde (R00751, EC 4.1.2.48). Catalysed by threonine aldolase: ltaE (QYQ96_13550).
- L-Homoserine <=> L-Aspartate 4-semialdehyde. L-Homoserine + NAD+ <=> L-Aspartate 4-semialdehyde + NADH + H+ (R01773, EC 1.1.1.3). Catalysed by bifunctional aspartokinase / homoserine dehydrogenase 1: thrA; bifunctional aspartokinase / homoserine dehydrogenase 2: QYQ96_01075.
- L-Homoserine <=> L-Aspartate 4-semialdehyde. L-Homoserine + NADP+ <=> L-Aspartate 4-semialdehyde + NADPH + H+ (R01775, EC 1.1.1.3). Catalysed by bifunctional aspartokinase / homoserine dehydrogenase 1: thrA; bifunctional aspartokinase / homoserine dehydrogenase 2: QYQ96_01075.
- L-Homoserine <=> O-Succinyl-L-homoserine. Succinyl-CoA + L-Homoserine <=> CoA + O-Succinyl-L-homoserine (R01777, EC 2.3.1.46). Catalysed by homoserine O-succinyltransferase/O-acetyltransferase: metA (QYQ96_06140).
- D-Mannonate <=> D-Fructuronate. D-Mannonate + NAD+ <=> D-Fructuronate + NADH + H+ (R02454, EC 1.1.1.57). Catalysed by fructuronate reductase: QYQ96_18235.
- Trimethylamine N-oxide <=> Trimethylamine. Trimethylamine + 2 Ferricytochrome c + H2O <=> Trimethylamine N-oxide + 2 Ferrocytochrome c + 2 H+ (R02560, EC 1.7.2.3). Catalysed by trimethylamine-N-oxide reductase (cytochrome c): torA (QYQ96_05770); trimethylamine-N-oxide reductase (cytochrome c): QYQ96_04665.
- N-Succinyl-LL-2,6-diaminoheptanedioate <=> LL-2,6-Diaminoheptanedioate. N-Succinyl-LL-2,6-diaminoheptanedioate + H2O <=> Succinate + LL-2,6-Diaminoheptanedioate (R02734, EC 3.5.1.18). Catalysed by succinyl-diaminopimelate desuccinylase: dapE (QYQ96_03705).
- LL-2,6-Diaminoheptanedioate <=> meso-2,6-Diaminoheptanedioate (R02735, EC 5.1.1.7). Catalysed by diaminopimelate epimerase: dapF (QYQ96_00545).
- meso-2,6-Diaminoheptanedioate <=> L-Lysine. meso-2,6-Diaminoheptanedioate <=> L-Lysine + CO2 (R00451, EC 4.1.1.20). Catalysed by diaminopimelate decarboxylase: lysA (QYQ96_00540).
- D-Fructose <=> D-Fructose 1-phosphate. Protein N(pi)-phospho-L-histidine + D-Fructose <=> Protein histidine + D-Fructose 1-phosphate (R03232, EC 2.7.1.202). Catalysed by fructose PTS system EIIA component: QYQ96_05355; fructose PTS system EIIB component: QYQ96_05330; fructose PTS system EIIBC or EIIC component: fruA (QYQ96_14650).
- 7-Methyl-3-oxo-6-octenoyl-CoA <=> 5-Methylhex-4-enoyl-CoA + Acetyl-CoA. 7-Methyl-3-oxo-6-octenoyl-CoA + CoA <=> 5-Methylhex-4-enoyl-CoA + Acetyl-CoA (R08091, EC 2.3.1.16). Catalysed by acetyl-CoA acyltransferase: fadI, fadA.
- (2E)-5-Methylhexa-2,4-dienoyl-CoA <=> 3-Hydroxy-5-methylhex-4-enoyl-CoA. (2E)-5-Methylhexa-2,4-dienoyl-CoA + H2O <=> 3-Hydroxy-5-methylhex-4-enoyl-CoA (R08093, EC 4.2.1.17). Catalysed by 3-hydroxyacyl-CoA dehydrogenase / enoyl-CoA hydratase / 3-hydroxybutyryl-CoA epimerase: fadJ; 3-hydroxyacyl-CoA dehydrogenase / enoyl-CoA hydratase / 3-hydroxybutyryl-CoA epimerase / enoyl-CoA isomerase: fadB.
- 3-Hydroxy-5-methylhex-4-enoyl-CoA <=> 5-Methyl-3-oxo-4-hexenoyl-CoA. 3-Hydroxy-5-methylhex-4-enoyl-CoA + NAD+ <=> 5-Methyl-3-oxo-4-hexenoyl-CoA + NADH + H+ (R08094, EC 1.1.1.35). Catalysed by 3-hydroxyacyl-CoA dehydrogenase / enoyl-CoA hydratase / 3-hydroxybutyryl-CoA epimerase: fadJ; 3-hydroxyacyl-CoA dehydrogenase / enoyl-CoA hydratase / 3-hydroxybutyryl-CoA epimerase / enoyl-CoA isomerase: fadB.
- 5-Methyl-3-oxo-4-hexenoyl-CoA <=> 3-Methylcrotonyl-CoA. 5-Methyl-3-oxo-4-hexenoyl-CoA + CoA <=> 3-Methylcrotonyl-CoA + Acetyl-CoA (R08095, EC 2.3.1.16). Catalysed by acetyl-CoA acyltransferase: fadI, fadA.
- 2-Aminoethylphosphonate <=> Phosphonoacetaldehyde. 2-Aminoethylphosphonate + Pyruvate <=> Phosphonoacetaldehyde + L-Alanine (R04152, EC 2.6.1.37). Catalysed by 2-aminoethylphosphonate-pyruvate transaminase: phnW (QYQ96_14235).
- O-Phospho-L-serine <=> 3-Phosphonooxypyruvate. O-Phospho-L-serine + 2-Oxoglutarate <=> 3-Phosphonooxypyruvate + L-Glutamate (R04173, EC 2.6.1.52). Catalysed by phosphoserine aminotransferase: serC (QYQ96_08110).
- 2,3,4,5-Tetrahydrodipicolinate <=> (2S,4S)-4-Hydroxy-2,3,4,5-tetrahydrodipicolinate. 2,3,4,5-Tetrahydrodipicolinate + NAD+ + H2O <=> (2S,4S)-4-Hydroxy-2,3,4,5-tetrahydrodipicolinate + NADH + H+ (R04198, EC 1.17.1.8). Catalysed by 4-hydroxy-tetrahydrodipicolinate reductase: dapB (QYQ96_02515).
- 2,3,4,5-Tetrahydrodipicolinate <=> (2S,4S)-4-Hydroxy-2,3,4,5-tetrahydrodipicolinate. 2,3,4,5-Tetrahydrodipicolinate + NADP+ + H2O <=> (2S,4S)-4-Hydroxy-2,3,4,5-tetrahydrodipicolinate + NADPH + H+ (R04199, EC 1.17.1.8). Catalysed by 4-hydroxy-tetrahydrodipicolinate reductase: dapB.
- 2,3,4,5-Tetrahydrodipicolinate <=> N-Succinyl-2-L-amino-6-oxoheptanedioate. Succinyl-CoA + 2,3,4,5-Tetrahydrodipicolinate + H2O <=> CoA + N-Succinyl-2-L-amino-6-oxoheptanedioate (R04365, EC 2.3.1.117). Catalysed by 2,3,4,5-tetrahydropyridine-2,6-dicarboxylate N-succinyltransferase: dapD (QYQ96_02795).
- N-Succinyl-LL-2,6-diaminoheptanedioate <=> N-Succinyl-2-L-amino-6-oxoheptanedioate. N-Succinyl-LL-2,6-diaminoheptanedioate + 2-Oxoglutarate <=> N-Succinyl-2-L-amino-6-oxoheptanedioate + L-Glutamate (R04475, EC 2.6.1.17). Catalysed by acetylornithine/N-succinyldiaminopimelate aminotransferase: QYQ96_01380.
- trans-3-Chloro-2-propene-1-ol <=> trans-3-Chloroallyl aldehyde. trans-3-Chloro-2-propene-1-ol + NAD+ <=> trans-3-Chloroallyl aldehyde + NADH + H+ (R05233, EC 1.1.1.1). Catalysed by acetaldehyde dehydrogenase / alcohol dehydrogenase: adhE.
- cis-3-Chloro-2-propene-1-ol <=> cis-3-Chloroallyl aldehyde. cis-3-Chloro-2-propene-1-ol + NAD+ <=> cis-3-Chloroallyl aldehyde + NADH + H+ (R05234, EC 1.1.1.1). Catalysed by acetaldehyde dehydrogenase / alcohol dehydrogenase: adhE.
- Benzoylacetyl-CoA <=> Benzoyl-CoA. Benzoylacetyl-CoA + CoA <=> Benzoyl-CoA + Acetyl-CoA (R05506, EC 2.3.1.16). Catalysed by acetyl-CoA acyltransferase: fadI, fadA.
- D-Mannonate <=> 2-Dehydro-3-deoxy-D-gluconate. D-Mannonate <=> 2-Dehydro-3-deoxy-D-gluconate + H2O (R05606, EC 4.2.1.8). Catalysed by mannonate dehydratase: uxuA (QYQ96_18260).
- 1-Hydroxymethylnaphthalene <=> 1-Naphthaldehyde. 1-Hydroxymethylnaphthalene + NAD+ <=> 1-Naphthaldehyde + NADH + H+ (R06917, EC 1.1.1.1). Catalysed by acetaldehyde dehydrogenase / alcohol dehydrogenase: adhE.
- (2-Naphthyl)methanol <=> 2-Naphthaldehyde. (2-Naphthyl)methanol + NAD+ <=> 2-Naphthaldehyde + NADH + H+ (R06927, EC 1.1.1.1). Catalysed by acetaldehyde dehydrogenase / alcohol dehydrogenase: adhE.
- Trinitrotoluene <=> 4-Hydroxylamino-2,6-dinitrotoluene. Trinitrotoluene + 2 NADPH + 2 H+ <=> 4-Hydroxylamino-2,6-dinitrotoluene + 2 NADP+ + H2O (R08014, EC 1.-.-.-). Catalysed by nitroreductase / dihydropteridine reductase: nfsB (QYQ96_14080); N-ethylmaleimide reductase: QYQ96_18180, QYQ96_18200.
- Trinitrotoluene <=> 4-Hydroxylamino-2,6-dinitrotoluene. Trinitrotoluene + 2 NADH + 2 H+ <=> 4-Hydroxylamino-2,6-dinitrotoluene + 2 NAD+ + H2O (R08017, EC 1.-.-.-). Catalysed by nitroreductase / dihydropteridine reductase: nfsB; N-ethylmaleimide reductase: QYQ96_18180, QYQ96_18200.
- Trinitrotoluene <=> 2-Hydroxylamino-4,6-dinitrotoluene. Trinitrotoluene + 2 NADH + 2 H+ <=> 2-Hydroxylamino-4,6-dinitrotoluene + 2 NAD+ + H2O (R08042, EC 1.-.-.-). Catalysed by nitroreductase / dihydropteridine reductase: nfsB; N-ethylmaleimide reductase: QYQ96_18180, QYQ96_18200.
- Oxamate <=> Ammonia + Oxalate. Oxamate + H2O <=> Oxalate + Ammonia (R11617, EC 3.5.1.126). Catalysed by oxamate amidohydrolase: QYQ96_14460.
- 3,24-Dioxocholest-4-en-26-oyl-CoA <=> 3-Oxochol-4-en-24-oyl-CoA. 3,24-Dioxocholest-4-en-26-oyl-CoA + CoA <=> 3-Oxochol-4-en-24-oyl-CoA + Propanoyl-CoA (R13467, EC 2.3.1.16). Catalysed by acetyl-CoA acyltransferase: fadI, fadA.
- 3,22-Dioxochol-4-en-24-oyl-CoA <=> 3-Oxopregnene-20-carboxyl-CoA. 3,22-Dioxochol-4-en-24-oyl-CoA + CoA <=> 3-Oxopregnene-20-carboxyl-CoA + Acetyl-CoA (R13471, EC 2.3.1.16). Catalysed by acetyl-CoA acyltransferase: fadI, fadA.
- 3-[(3aS,4S,5R,7aS)-5-Hydroxy-7a-methyl-1-oxooctahydro-1H-inden-4-yl]-3-oxopropanoyl-CoA <=> (3aS,4S,5R,7aS)-5-Hydroxy-7a-methyl-1-oxooctahydro-1H-indene-4-carboxyl-CoA + Acetyl-CoA. 3-[(3aS,4S,5R,7aS)-5-Hydroxy-7a-methyl-1-oxooctahydro-1H-inden-4-yl]-3-oxopropanoyl-CoA + CoA <=> (3aS,4S,5R,7aS)-5-Hydroxy-7a-methyl-1-oxooctahydro-1H-indene-4-carboxyl-CoA + Acetyl-CoA (R13479, EC 2.3.1.16). Catalysed by acetyl-CoA acyltransferase: fadI, fadA.
- 9-Carboxy-6-methyl-3,7-dioxononanoyl-CoA <=> 7-Carboxy-4-methyl-5-oxoheptanoyl-CoA. 9-Carboxy-6-methyl-3,7-dioxononanoyl-CoA + CoA <=> 7-Carboxy-4-methyl-5-oxoheptanoyl-CoA + Acetyl-CoA (R13483, EC 2.3.1.16). Catalysed by acetyl-CoA acyltransferase: fadI, fadA.

Other genes on the map:
- kduI (QYQ96_16425): 5-dehydro-4-deoxy-D-glucuronate isomerase [K01815; EC 5.3.1.17]
- torC (QYQ96_05765): pentaheme c-type cytochrome TorC [K03532]
- torD (QYQ96_05615): molecular chaperone TorD [K03533]
- fdx (QYQ96_10125): ISC system 2Fe-2S type ferredoxin [K04755]
- QYQ96_04660: NapC/NirT family cytochrome c [K07821]

The pathway described above: Microbial metabolism in diverse environments - Vibrio metoecus
KEGG pathway vmt01120

Modules complete in this genome:
- Ectoine biosynthesis, aspartate => ectoine (M00033)
- Pentose phosphate pathway (Pentose phosphate cycle) (M00004)
- Pentose phosphate pathway, oxidative phase, glucose-6P => ribulose-5P (M00006)
- Pentose phosphate pathway, non-oxidative phase, fructose-6P => ribose-5P (M00007)
- Entner-Doudoroff pathway, glucose-6P => glyceraldehyde-3P + pyruvate (M00008)
- Assimilatory sulfate reduction, sulfate => H2S (M00176)
- Phosphate acetyltransferase-acetate kinase pathway, acetyl-CoA => acetate (M00579)
- CAM (Crassulacean acid metabolism), dark (M00168)
- Methylcitrate cycle (M00982)

Related pathways:
- Glycolysis / Gluconeogenesis; Citrate cycle (TCA cycle); Pentose phosphate pathway; Fructose and mannose metabolism; Ascorbate and aldarate metabolism; Purine metabolism; Glycine, serine and threonine metabolism; Lysine biosynthesis; Lysine degradation; Tyrosine metabolism; Phenylalanine metabolism; Benzoate degradation; Phosphonate and phosphinate metabolism; Inositol phosphate metabolism; Pyruvate metabolism; Chloroalkane and chloroalkene degradation; Naphthalene degradation; Aminobenzoate degradation; Glyoxylate and dicarboxylate metabolism; Nitrotoluene degradation; Styrene degradation; Methane metabolism; Carbon fixation by Calvin cycle; Other carbon fixation pathways; Vitamin B6 metabolism; Nicotinate and nicotinamide metabolism; Pinene, camphor and geraniol degradation; Nitrogen metabolism; Sulfur metabolism; Caprolactam degradation
